A KEGG organism pathway
Organism: Propionibacterium freudenreichii subsp. freudenreichii DSM 20271 (Prokaryotes > Bacteria > Actinomycetota > Propionibacterium)
Genes are placed on KEGG's reference pathway by orthology. The organism may not use every step.

[Genes]
RM25_1552: Aspartate racemase [K01779; EC 5.1.1.13]

This pathway is Nonribosomal peptide structures - Propionibacterium freudenreichii subsp. freudenreichii DSM 20271.
KEGG pathway pfre01054
Class: Metabolism > Metabolism of terpenoids and polyketides
